oleate beta-oxidation in an organism or community that the file does not name
Subsystem of GCA_900447045.1 (dienerlab/2026_strain_course), a genome-scale metabolic model of an organism or community that the file does not name. It holds 112 reactions and 4 genes.

reaction | equation | compartment | EC | gene rule | PMID
rxn00598_c0: Succinyl-CoA:acetyl-CoA C-acyltransferase | CoA + 3-Oxoadipyl-CoA => Acetyl-CoA + Succinyl-CoA | cytosol | 2.3.1.16, 2.3.1.9 | UAWH01000005_1_239 | -
rxn00178_c0: Acetyl-CoA:acetyl-CoA C-acetyltransferase | 2 Acetyl-CoA <=> CoA + Acetoacetyl-CoA | cytosol | 2.3.1.16, 2.3.1.9 | UAWH01000005_1_239 | -
rxn01451_c0: (S)-3-Hydroxybutanoyl-CoA:NAD+ oxidoreductase | NAD + (S)-3-Hydroxybutyryl-CoA <=> H+ + NADH + Acetoacetyl-CoA | cytosol | 1.1.1.35 | UAWH01000014_1_138 | -
rxn00676_c0: acetyl-CoA:propanoyl-CoA 2-C-acetyltransferase | Acetyl-CoA + Propionyl-CoA <=> CoA + 2-Methylacetoacetyl-CoA | cytosol | 2.3.1.16, 2.3.1.9 | UAWH01000005_1_239 | -
rxn00874_c0: butanoyl-CoA:acetyl-CoA C-butanoyltransferase | Acetyl-CoA + Butyryl-CoA <=> CoA + 3-Oxohexanoyl-CoA | cytosol | 2.3.1.16, 2.3.1.9 | UAWH01000005_1_239 | -
rxn03249_c0: (S)-Hydroxyhexanoyl-CoA:NAD+ oxidoreductase | NAD + (S)-Hydroxyhexanoyl-CoA <=> H+ + NADH + 3-Oxohexanoyl-CoA | cytosol | 1.1.1.35 | UAWH01000014_1_138 | -
rxn02680_c0: Octanoyl-CoA:acetyl-CoA C-acyltransferase | Acetyl-CoA + Octanoyl-CoA <=> CoA + 3-Oxodecanoyl-CoA | cytosol | 2.3.1.16, 2.3.1.9 | UAWH01000005_1_239 | -
rxn03244_c0: (S)-Hydroxydecanoyl-CoA:NAD+ oxidoreductase | NAD + (S)-Hydroxydecanoyl-CoA <=> H+ + NADH + 3-Oxodecanoyl-CoA | cytosol | 1.1.1.35 | UAWH01000014_1_138 | -
rxn02804_c0: myristoyl-CoA:acetylCoA C-myristoyltransferase | Acetyl-CoA + Myristoyl-CoA <=> CoA + 3-Oxopalmitoyl-CoA | cytosol | 2.3.1.16, 2.3.1.9 | UAWH01000005_1_239 | -
rxn03239_c0: (S)-3-Hydroxyhexadecanoyl-CoA:NAD+ oxidoreductase | NAD + (S)-3-Hydroxyhexadecanoyl-CoA <=> H+ + NADH + 3-Oxopalmitoyl-CoA | cytosol | 1.1.1.35 | UAWH01000014_1_138 | -
rxn03243_c0: Decanoyl-CoA:acetyl-CoA C-acyltransferase | Acetyl-CoA + Decanoyl-CoA <=> CoA + 3-Oxododecanoyl-CoA | cytosol | 2.3.1.16, 2.3.1.9 | UAWH01000005_1_239 | -
rxn03242_c0: (S)-3-Hydroxydodecanoyl-CoA:NAD+ oxidoreductase | NAD + (S)-3-Hydroxydodecanoyl-CoA <=> H+ + NADH + 3-Oxododecanoyl-CoA | cytosol | 1.1.1.35 | UAWH01000014_1_138 | -
rxn03248_c0: Hexanoyl-CoA:acetyl-CoA C-acyltransferase | Acetyl-CoA + Hexanoyl-CoA <=> CoA + 3-Oxooctanoyl-CoA | cytosol | 2.3.1.16, 2.3.1.9 | UAWH01000005_1_239 | -
rxn03246_c0: (S)-Hydroxyoctanoyl-CoA:NAD+ oxidoreductase | NAD + (S)-Hydroxyoctanoyl-CoA <=> H+ + NADH + 3-Oxooctanoyl-CoA | cytosol | 1.1.1.35 | UAWH01000014_1_138 | -
rxn03796_c0: rxn03796 | CoA + Benzoyl acetyl-CoA <=> H+ + Acetyl-CoA + Benzoyl-CoA | cytosol | 2.3.1.16, 2.3.1.9 | UAWH01000005_1_239 | -
rxn05831_c0: Acyl-CoA:acetyl-CoA C-acyltransferase | Acetyl-CoA + Acyl-CoA <=> CoA + 3-Oxoacyl-CoA | cytosol | 2.3.1.16, 2.3.1.9 | UAWH01000005_1_239 | -
rxn06037_c0: (3S)-3-Hydroxyacyl-CoA:NAD+ oxidoreductase | NAD + (S)-3-Hydroxyacyl-CoA <=> H+ + NADH + 3-Oxoacyl-CoA | cytosol | 1.1.1.35 | UAWH01000014_1_138 | -
rxn06510_c0: Lauroyl-CoA:acetyl-CoA C-acyltransferase | Acetyl-CoA + Lauroyl-CoA <=> CoA + 3-Oxotetradecanoyl-CoA | cytosol | 2.3.1.16, 2.3.1.9 | UAWH01000005_1_239 | -
rxn06777_c0: (S)-3-Hydroxytetradecanoyl-CoA:NAD+ oxidoreductase | H+ + NADH + 3-Oxotetradecanoyl-CoA => NAD + (S)-3-Hydroxytetradecanoyl-CoA | cytosol | 1.1.1.35 | UAWH01000014_1_138 | -
rxn03241_c0: (S)-3-Hydroxytetradecanoyl-CoA hydro-lyase | (S)-3-Hydroxytetradecanoyl-CoA <=> H2O + (2E)-Tetradecenoyl-CoA | cytosol | 4.2.1.74 | UAWH01000014_1_134 | -
rxn02803_c0: Tetradecanoyl-CoA:(acceptor) 2,3-oxidoreductase | H+ + FAD + Myristoyl-CoA <=> FADH2 + (2E)-Tetradecenoyl-CoA | cytosol | 1.3.8.7 | UAWH01000014_1_135 | -
rxn07681_c0: rxn07681 | Acetyl-CoA + OPC6-CoA <=> CoA + 3-Oxo-OPC8-CoA | cytosol | 2.3.1.16, 2.3.1.9 | UAWH01000005_1_239 | -
rxn07680_c0: rxn07680 | NAD + 3-Hydroxy-OPC8-CoA <=> H+ + NADH + 3-Oxo-OPC8-CoA | cytosol | 1.1.1.35 | UAWH01000014_1_138 | -
rxn07685_c0: rxn07685 | Acetyl-CoA + OPC4-CoA <=> CoA + 3-Oxo-OPC6-CoA | cytosol | 2.3.1.16, 2.3.1.9 | UAWH01000005_1_239 | -
rxn07684_c0: rxn07684 | NAD + 3-Hydroxy-OPC6-CoA <=> H+ + NADH + 3-Oxo-OPC6-CoA | cytosol | 1.1.1.35 | UAWH01000014_1_138 | -
rxn07689_c0: rxn07689 | Acetyl-CoA + (+)-7-Isojasmonic acid CoA <=> CoA + 3-Oxo-OPC4-CoA | cytosol | 2.3.1.16, 2.3.1.9 | UAWH01000005_1_239 | -
rxn07688_c0: rxn07688 | NAD + 3-Hydroxy-OPC4-CoA <=> H+ + NADH + 3-Oxo-OPC4-CoA | cytosol | 1.1.1.35 | UAWH01000014_1_138 | -
rxn07727_c0: rxn07727 | Acetyl-CoA + (4Z,7Z,10Z,13Z,16Z,19Z)-Docosahexaenoyl-CoA <=> CoA + (6Z,9Z,12Z,15Z,18Z,21Z)-3-Oxotetracosahexa-6,9,12,15,18,21-enoyl-CoA | cytosol | 2.3.1.16, 2.3.1.9 | UAWH01000005_1_239 | -
rxn07726_c0: rxn07726 | NAD + (6Z,9Z,12Z,15Z,18Z,21Z)-3-Hydroxytetracosahexa-6,9,12,15,18,21- enoyl-CoA <=> H+ + NADH + (6Z,9Z,12Z,15Z,18Z,21Z)-3-Oxotetracosahexa-6,9,12,15,18,21-enoyl-CoA | cytosol | 1.1.1.35, 1.1.1.211 | UAWH01000014_1_138 | -
rxn07743_c0: rxn07743 | Acetyl-CoA + (4Z,7Z,10Z,13Z,16Z)-Docosapentaenoyl-CoA <=> CoA + (6Z,9Z,12Z,15Z,18Z)-3-Oxotetracosapenta-6,9,12,15,18-enoyl-CoA | cytosol | 2.3.1.16, 2.3.1.9 | UAWH01000005_1_239 | -
rxn07742_c0: rxn07742 | NAD + (6Z,9Z,12Z,15Z,18Z)-3-Hydroxytetracosapenta-6,9,12,15,18-enoyl-CoA <=> H+ + NADH + (6Z,9Z,12Z,15Z,18Z)-3-Oxotetracosapenta-6,9,12,15,18-enoyl-CoA | cytosol | 1.1.1.35, 1.1.1.211 | UAWH01000014_1_138 | -
rxn07880_c0: 7-methyl-3-oxo-6-octenoyl-CoA:acetyl-CoA C-acyltransferase | CoA + 7-Methyl-3-oxo-6-octenoyl-CoA <=> Acetyl-CoA + 5-Methylhex-4-enoyl-CoA | cytosol | 2.3.1.16, 2.3.1.9 | UAWH01000005_1_239 | -
rxn07884_c0: 3-methylcrotonyl-CoA:acetyl-CoA C-acyltransferase | CoA + 5-Methyl-3-oxo-4-hexenoyl-CoA <=> H+ + Acetyl-CoA + Dimethylacryloyl-CoA | cytosol | 2.3.1.16, 2.3.1.9 | UAWH01000005_1_239 | -
rxn02888_c0: 3-Hydroxyisopentyl-CoA hydro-lyase | 3-Hydroxyisovaleryl-CoA <=> H2O + H+ + Dimethylacryloyl-CoA | cytosol | 4.2.1.17 | UAWH01000014_1_134 | -
rxn00873_c0: Butanoate:CoA ligase (AMP-forming) | ATP + CoA + Butyrate => PPi + H+ + AMP + Butyryl-CoA | cytosol | 6.2.1.2, 6.2.1.3 | - | -
rxn00947_c0: Palmitate:CoA ligase (AMP-forming) | ATP + CoA + Palmitate => PPi + H+ + AMP + Palmitoyl-CoA | cytosol | 6.2.1.2, 6.2.1.3 | - | -
rxn00946_c0: Palmitoyl-CoA:oxygen 2-oxidoreductase | H+ + FAD + Palmitoyl-CoA => FADH2 + (2E)-Hexadecenoyl-CoA | cytosol | 1.3.8.7 | UAWH01000014_1_135 | -
rxn03240_c0: (S)-3-Hydroxyhexadecanoyl-CoA hydro-lyase | (S)-3-Hydroxyhexadecanoyl-CoA <=> H2O + (2E)-Hexadecenoyl-CoA | cytosol | 4.2.1.74 | UAWH01000014_1_134 | -
rxn01923_c0: 2-Methylpropanoyl-CoA:oxygen 2,3-oxidoreductase | O2 + 2 Isobutyryl-CoA => 2 H2O + 2 Methacrylyl-CoA | cytosol | 1.3.8.1 | UAWH01000014_1_135 | -
rxn02949_c0: (S)-3-Hydroxyisobutyryl-CoA hydro-lyase | H2O + Methacrylyl-CoA <=> (S)-3-Hydroxyisobutyryl-CoA | cytosol | 4.2.1.150 | UAWH01000014_1_134 | -
rxn11152_c0: Enoyl-CoA hydratase | H2O + H+ + Methacrylyl-CoA <=> 3-Hydroxyisobutyryl-CoA | cytosol | 4.2.1.17 | UAWH01000014_1_134 | -
rxn02167_c0: (S)-3-Hydroxybutanoyl-CoA hydro-lyase | (S)-3-Hydroxybutyryl-CoA <=> H2O + Crotonyl-CoA | cytosol | 4.2.1.55 | UAWH01000014_1_134 | -
rxn00872_c0: Butanoyl-CoA:oxygen 2-oxidoreductase | FADH2 + Crotonyl-CoA => H+ + FAD + Butyryl-CoA | cytosol | 1.3.8.1 | UAWH01000014_1_135 | -
rxn02168_c0: (3R)-3-Hydroxybutanoyl-CoA hydro-lyase | (R)-3-Hydroxybutanoyl-CoA <=> H2O + Crotonyl-CoA | cytosol | 4.2.1.55 | UAWH01000014_1_134 | -
rxn03874_c0: rxn03874 | H2O + H+ + Crotonyl-CoA <=> 3-Hydroxybutanoyl-CoA | cytosol | 4.2.1.55 | UAWH01000014_1_134 | -
rxn02181_c0: 3-Hydroxypropionyl-CoA hydro-lyase | 3-Hydroxypropanoyl-CoA <=> H2O + Acrylyl-CoA | cytosol | 4.2.1.116 | UAWH01000014_1_134 | -
rxn02268_c0: (S)-2-methylbutanoyl-CoA:oxygen 2,3-oxidoreductase | O2 + 2 2-Methylbutyryl-CoA => 2 H2O + 2 Tiglyl-CoA | cytosol | 1.3.8.1 | UAWH01000014_1_135 | -
rxn02934_c0: (2S,3S)-3-Hydroxy-2-methylbutanoyl-CoA hydro-liase | 2-methyl-3-hydroxy-butyryl-CoA <=> H2O + Tiglyl-CoA | cytosol | 4.2.1.150 | UAWH01000014_1_134 | -
rxn13450_c0: Enoyl-CoA-hydratase-1 | H2O + H+ + Tiglyl-CoA <=> 3-Hydroxy-2-methyl-butyryl-CoA | cytosol | 4.2.1.17 | UAWH01000014_1_134 | -
rxn02866_c0: 3-Methylbutanoyl-CoA:(acceptor) 2,3-oxidoreductase | H+ + FAD + Isovaleryl-CoA => FADH2 + Dimethylacryloyl-CoA | cytosol | 1.3.8.4 | UAWH01000014_1_135 | -
rxn02911_c0: (S)-3-Hydroxydodecanoyl-CoA hydro-lyase | (S)-3-Hydroxydodecanoyl-CoA <=> H2O + (2E)-Dodecenoyl-CoA | cytosol | 4.2.1.74 | UAWH01000014_1_134 | -
rxn02720_c0: Lauroyl-CoA:(acceptor) 2,3-oxidoreductase | H+ + FAD + Lauroyl-CoA <=> FADH2 + (2E)-Dodecenoyl-CoA | cytosol | 1.3.8.7 | UAWH01000014_1_135 | -
rxn03245_c0: (S)-Hydroxydecanoyl-CoA hydro-lyase | (S)-Hydroxydecanoyl-CoA <=> H2O + (2E)-Decenoyl-CoA | cytosol | 4.2.1.74 | UAWH01000014_1_134 | -
rxn03253_c0: Decanoyl-CoA:(acceptor) 2,3-oxidoreductase | H+ + FAD + Decanoyl-CoA <=> FADH2 + (2E)-Decenoyl-CoA | cytosol | 1.3.8.7 | UAWH01000014_1_135 | -
rxn03247_c0: (S)-Hydroxyoctanoyl-CoA hydro-lyase | (S)-Hydroxyoctanoyl-CoA <=> H2O + (2E)-Octenoyl-CoA | cytosol | 4.2.1.74 | UAWH01000014_1_134 | -
rxn02679_c0: Octanoyl-CoA:oxygen 2-oxidoreductase | H+ + FAD + Octanoyl-CoA <=> FADH2 + (2E)-Octenoyl-CoA | cytosol | 1.3.8.7 | UAWH01000014_1_135 | -
rxn03250_c0: (S)-Hydroxyhexanoyl-CoA hydro-lyase | (S)-Hydroxyhexanoyl-CoA <=> H2O + (2E)-Hexenoyl-CoA | cytosol | 4.2.1.74 | UAWH01000014_1_134 | -
rxn03251_c0: Hexanoyl-CoA:(acceptor) 2,3-oxidoreductase | H+ + FAD + Hexanoyl-CoA <=> FADH2 + (2E)-Hexenoyl-CoA | cytosol | 1.3.8.1 | UAWH01000014_1_135 | -
rxn03287_c0: 3alpha,7alpha,24-trihydroxy-5beta-cholestanoyl-CoA:NAD+ oxidoreductase | NAD + 3alpha,7alpha,24-Trihydroxy-5beta-cholestanoyl-CoA <=> H+ + NADH + 3alpha,7alpha-Dihydroxy-5beta-24-oxocholestanoyl-CoA | cytosol | 1.1.1.35 | UAWH01000014_1_138 | -
rxn03288_c0: acetyl-CoA C-acyltransferase, putative / 3-ketoacyl-CoA thiolase, putative | CoA + 3alpha,7alpha-Dihydroxy-5beta-24-oxocholestanoyl-CoA => Propionyl-CoA + Chenodeoxyglycocholoyl-CoA | cytosol | 2.3.1.16, 2.3.1.9 | UAWH01000005_1_239 | -
rxn00673_c0: Propanoyl-CoA:(acceptor) 2,3-oxidoreductase | 2 H+ + FAD + Propionyl-CoA => Acrylyl-CoA + FADH2 | cytosol | 1.3.8.1 | UAWH01000014_1_135 | -
rxn06691_c0: Propanoyl-CoA:(acceptor) 2,3-oxidoreductase | 2 H+ + Propionyl-CoA + Electron-transferring flavoprotein => Acrylyl-CoA + Reduced electron-transferring flavoprotein | cytosol | 1.3.8.7 | UAWH01000014_1_135 | -
rxn03289_c0: 3alpha,7alpha,12alpha,24-tetrahydroxy-5beta-cholestanoyl-CoA:NAD+ oxidoreductase | NAD + 3alpha,7alpha,12alpha,24-Tetrahydroxy-5beta-cholestanoyl-CoA <=> H+ + NADH + 3alpha,7alpha,12alpha-Trihydroxy-5beta-24-oxocholestanoyl-CoA | cytosol | 1.1.1.35 | UAWH01000014_1_138 | -
rxn15495_c0: 3alpha,7alpha,12alpha,24-tetrahydroxy-5beta-cholestanoyl-CoA:NAD+ oxidoreductase | NAD + (24R,25R)-3alpha,7alpha,12alpha,24-Tetrahydroxy-5beta-cholestan-26- oyl-CoA <=> H+ + NADH + 3alpha,7alpha,12alpha-Trihydroxy-5beta-24-oxocholestanoyl-CoA | cytosol | 1.1.1.35 | UAWH01000014_1_138 | -
rxn03860_c0: (3S)-3-Hydroxyacyl-CoA:NAD+ oxidoreductase | NAD + (Hydroxymethylphenyl)succinyl-CoA <=> H+ + NADH + Benzoylsuccinyl-CoA | cytosol | 1.1.1.35 | UAWH01000014_1_138 | -
rxn04274_c0: cis-2-Methyl-5-isopropylhexa-2,5-dienoyl-CoA hydro-lyase | H2O + cis-2-Methyl-5-isopropylhexa-2,5-dienoyl-CoA <=> 3-Hydroxy-2,6-dimethyl-5-methylene-heptanoyl-CoA | cytosol | 4.2.1.17 | UAWH01000014_1_134 | -
rxn04275_c0: trans-2-Methyl-5-isopropylhexa-2,5-dienoyl-CoA hydro-lyase | H2O + trans-2-Methyl-5-isopropylhexa-2,5-dienoyl-CoA <=> 3-Hydroxy-2,6-dimethyl-5-methylene-heptanoyl-CoA | cytosol | 4.2.1.17 | UAWH01000014_1_134 | -
rxn04750_c0: (S)-3-hydroxyacyl-CoA:NAD+ oxidoreductase | H+ + NADH + 3-Oxoadipyl-CoA => NAD + (3S)-3-Hydroxyadipyl-CoA | cytosol | 1.1.1.35 | UAWH01000014_1_138 | -
rxn04751_c0: (3S)-3-hydroxyacyl-CoA hydro-lyase | H2O + 5-Carboxy-2-pentenoyl-CoA <=> H+ + (3S)-3-Hydroxyadipyl-CoA | cytosol | 4.2.1.17 | UAWH01000014_1_134 | -
rxn05247_c0: FACOAL140(ISO) | ATP + CoA + fa1 => PPi + AMP + fa1coa | cytosol | 6.2.1.2, 6.2.1.3 | - | -
rxn05248_c0: FACOAL150(anteiso) | ATP + CoA + fa4 => PPi + AMP + fa4coa | cytosol | 6.2.1.2, 6.2.1.3 | - | -
rxn05249_c0: FACOAL150(ISO) | ATP + CoA + fa3 => PPi + AMP + fa3coa | cytosol | 6.2.1.2, 6.2.1.3 | - | -
rxn05250_c0: FACOAL160(ISO) | ATP + CoA + fa6 => PPi + AMP + fa6coa | cytosol | 6.2.1.2, 6.2.1.3 | - | -
rxn05251_c0: FACOAL170(anteiso) | ATP + CoA + fa12 => PPi + AMP + fa12coa | cytosol | 6.2.1.2, 6.2.1.3 | - | -
rxn05252_c0: FACOAL170(ISO) | ATP + CoA + fa11 => PPi + AMP + fa11coa | cytosol | 6.2.1.2, 6.2.1.3 | - | -
rxn05736_c0: acyl-coenzyme A ligase | ATP + CoA + Myristic acid => PPi + H+ + AMP + Myristoyl-CoA | cytosol | 6.2.1.2, 6.2.1.3 | - | -
rxn06216_c0: (3S)-3-Hydroxyacyl-CoA hydro-lyase | (S)-3-Hydroxyacyl-CoA <=> H2O + trans-2-Enoyl-CoA | cytosol | 4.2.1.74 | UAWH01000014_1_134 | -
rxn06347_c0: (3R)-3-Hydroxyacyl-CoA hydro-lyase | (R)-3-Hydroxyacyl-CoA <=> H2O + cis-2,3-Dehydroacyl-CoA | cytosol | 4.2.1.17 | UAWH01000014_1_134 | -
rxn07679_c0: rxn07679 | 3-Hydroxy-OPC8-CoA <=> H2O + trans-2-Enoyl-OPC8-CoA | cytosol | 4.2.1.74 | UAWH01000014_1_134 | -
rxn07683_c0: rxn07683 | 3-Hydroxy-OPC6-CoA <=> H2O + trans-2-Enoyl-OPC6-CoA | cytosol | 4.2.1.74 | UAWH01000014_1_134 | -
rxn07687_c0: rxn07687 | 3-Hydroxy-OPC4-CoA <=> H2O + trans-2-Enoyl-OPC4-CoA | cytosol | 4.2.1.74 | UAWH01000014_1_134 | -
rxn07882_c0: 3-hydroxy-5-methylhex-4-enoyl-CoA hydro-lyase | H2O + (2E)-5-Methylhexa-2,4-dienoyl-CoA <=> 3-Hydroxy-5-methylhex-4-enoyl-CoA | cytosol | 4.2.1.17 | UAWH01000014_1_134 | -
rxn07883_c0: 3-hydroxy-5-methylhex-4-enoyl-CoA:NAD+ oxidoreductase | NAD + 3-Hydroxy-5-methylhex-4-enoyl-CoA <=> H+ + NADH + 5-Methyl-3-oxo-4-hexenoyl-CoA | cytosol | 1.1.1.35 | UAWH01000014_1_138 | -
rxn08413_c0: 3-hydroxyacyl-CoA dehydratase (3-hydroxyoctadecanoyl-CoA) | (S)-3-Hydroxyoctadecanoyl-CoA <=> H2O + (2E)-Octadecenoyl-CoA | cytosol | 4.2.1.17 | UAWH01000014_1_134 | -
rxn08448_c0: fatty-acid-CoA ligase (decanoate transport via vectoral Co-A coupling) | ATP [cytosol] + CoA [cytosol] + H+ [extracellular space] + Decanoate [extracellular space] => PPi [cytosol] + 2 H+ [cytosol] + AMP [cytosol] + Decanoyl-CoA [cytosol] | several | 6.2.1.2, 6.2.1.3 | - | -
rxn08449_c0: fatty-acid-CoA ligase (dodecanoate transport via vectoral Co-A coupling) | ATP [cytosol] + CoA [cytosol] + H+ [extracellular space] + ddca [extracellular space] => PPi [cytosol] + 2 H+ [cytosol] + AMP [cytosol] + Lauroyl-CoA [cytosol] | several | 6.2.1.2, 6.2.1.3 | - | -
rxn08450_c0: fatty-acid-CoA ligase (tetradecanoate transport via vectoral Co-A coupling) | ATP [cytosol] + CoA [cytosol] + H+ [extracellular space] + Myristic acid [extracellular space] => PPi [cytosol] + 2 H+ [cytosol] + AMP [cytosol] + Myristoyl-CoA [cytosol] | several | 6.2.1.2, 6.2.1.3 | - | -
rxn08451_c0: fatty-acid-CoA ligase (tetradecenoate transport via vectoral Co-A coupling) | ATP [cytosol] + CoA [cytosol] + H+ [extracellular space] + tetradecenoate [extracellular space] => PPi [cytosol] + H+ [cytosol] + AMP [cytosol] + Tetradecenoyl-CoA [cytosol] | several | 6.2.1.2, 6.2.1.3 | - | -
rxn08452_c0: fatty-acid-CoA ligase (hexadecanoate transport via vectoral Co-A coupling) | ATP [cytosol] + CoA [cytosol] + H+ [extracellular space] + Palmitate [extracellular space] => PPi [cytosol] + 2 H+ [cytosol] + AMP [cytosol] + Palmitoyl-CoA [cytosol] | several | 6.2.1.2, 6.2.1.3 | - | -
rxn08453_c0: fatty-acid-CoA ligase (hexadecenoate transport via vectoral Co-A coupling) | ATP [cytosol] + CoA [cytosol] + H+ [extracellular space] + hexadecenoate [extracellular space] => PPi [cytosol] + H+ [cytosol] + AMP [cytosol] + Hexadecenoyl-CoA [cytosol] | several | 6.2.1.2, 6.2.1.3 | - | -
rxn08454_c0: fatty-acid-CoA ligase (octadecanoate transport via vectoral Co-A coupling) | ATP [cytosol] + CoA [cytosol] + H+ [extracellular space] + ocdca [extracellular space] => PPi [cytosol] + 2 H+ [cytosol] + AMP [cytosol] + strcoa [cytosol] | several | 6.2.1.2, 6.2.1.3 | - | -
rxn08053_c0: acyl-CoA dehydrogenase (octadecanoyl-CoA) | 2 H+ + FAD + strcoa => FADH2 + (2E)-Octadecenoyl-CoA | cytosol | 1.3.8.7 | UAWH01000014_1_135 | -
rxn08455_c0: fatty-acid-CoA ligase (octadecenoate transport via vectoral Co-A coupling) | ATP [cytosol] + CoA [cytosol] + H+ [extracellular space] + octadecenoate [extracellular space] => PPi [cytosol] + H+ [cytosol] + AMP [cytosol] + Octadecenoyl-CoA [cytosol] | several | 6.2.1.2, 6.2.1.3 | - | -
rxn08456_c0: fatty-acid-CoA ligase (hexanoate transport via vectoral Co-A coupling) | ATP [cytosol] + CoA [cytosol] + H+ [extracellular space] + Hexanoate [extracellular space] => PPi [cytosol] + 2 H+ [cytosol] + AMP [cytosol] + Hexanoyl-CoA [cytosol] | several | 6.2.1.2, 6.2.1.3 | - | -
rxn08457_c0: fatty-acid-CoA ligase (octanoate transport via vectoral Co-A coupling) | ATP [cytosol] + CoA [cytosol] + H+ [extracellular space] + octanoate [extracellular space] => PPi [cytosol] + 2 H+ [cytosol] + AMP [cytosol] + Octanoyl-CoA [cytosol] | several | 6.2.1.2, 6.2.1.3 | - | -
rxn08700_c0: 3-hydroxyacyl-CoA dehydrogenase (3-oxooctadecanoyl-CoA) | NAD + (S)-3-Hydroxyoctadecanoyl-CoA => H+ + NADH + 3-Oxostearoyl-CoA | cytosol | 1.1.1.35 | UAWH01000014_1_138 | -
rxn08767_c0: 3-ketoacyl-CoA thiolase | CoA + 3-Oxostearoyl-CoA => H+ + Acetyl-CoA + Palmitoyl-CoA | cytosol | 2.3.1.16, 2.3.1.9 | UAWH01000005_1_239 | -
rxn09444_c0: octanoyl-CoA ligase | ATP + CoA + octanoate => PPi + H+ + AMP + Octanoyl-CoA | cytosol | 6.2.1.2, 6.2.1.3 | - | -
rxn09447_c0: fatty-acid--CoA ligase (octadecynoate) | ATP + CoA + octadecynoate => PPi + AMP + Octadecynoyl-CoA | cytosol | 6.2.1.2, 6.2.1.3 | - | -
rxn09449_c0: acyl-coenzyme A ligase | ATP + CoA + ocdca => PPi + H+ + AMP + strcoa | cytosol | 6.2.1.2, 6.2.1.3 | - | -
rxn09452_c0: acyl-coenzyme A ligase | ATP + CoA + ddca => PPi + H+ + AMP + Lauroyl-CoA | cytosol | 6.2.1.2, 6.2.1.3 | - | -
rxn09453_c0: fatty-acid--CoA ligase (decanoate), peroxisomal | ATP + CoA + Decanoate => PPi + H+ + AMP + Decanoyl-CoA | cytosol | 6.2.1.2, 6.2.1.3 | - | -
rxn10019_c0: fatty-acid--CoA ligase (Iso-C16:1) | ATP + CoA + Fatty acid (Iso-C16:1) <=> PPi + H+ + AMP + Iso-C16:1 CoA | cytosol | 6.2.1.2, 6.2.1.3 | - | -
rxn10020_c0: fatty-acid--CoA ligase (anteiso-C17:1) | ATP + CoA + Fatty acid (Anteiso-C17:1) <=> PPi + H+ + AMP + Anteiso-C17:1 CoA | cytosol | 6.2.1.2, 6.2.1.3 | - | -
rxn10021_c0: fatty-acid--CoA ligase (Iso-C17:1) | ATP + CoA + Fatty acid (Iso-C17:1) <=> PPi + H+ + AMP + Iso-C17:1 CoA | cytosol | 6.2.1.2, 6.2.1.3 | - | -
rxn10404_c0: fatty-acid--CoA ligase (Iso-C14:0) | ATP + CoA + fa1 => PPi + AMP + Iso-C14:0 CoA | cytosol | 6.2.1.2, 6.2.1.3 | - | -
rxn10405_c0: fatty-acid--CoA ligase (anteiso-C15:0) | ATP + CoA + fa4 => PPi + AMP + Anteiso-C15:0 CoA | cytosol | 6.2.1.2, 6.2.1.3 | - | -
rxn10406_c0: fatty-acid--CoA ligase (Iso-C15:0) | ATP + CoA + fa3 => PPi + AMP + Iso-C15:0 CoA | cytosol | 6.2.1.2, 6.2.1.3 | - | -
rxn10407_c0: fatty-acid--CoA ligase (Iso-C16:0) | ATP + CoA + fa6 => PPi + AMP + Iso-C16:0 CoA | cytosol | 6.2.1.2, 6.2.1.3 | - | -
rxn10409_c0: fatty-acid--CoA ligase (Iso-C17:0) | ATP + CoA + fa11 => PPi + AMP + Iso-C17:0 CoA | cytosol | 6.2.1.2, 6.2.1.3 | - | -
rxn12282_c0: acyl coa transferase (c18:1(c9)) | ATP + CoA + Oleate => PPi + H+ + AMP + cis-octadec-9-enoyl-coa | cytosol | 6.2.1.2, 6.2.1.3 | - | -
rxn15510_c0: 3-Hydroxy-2-methylpropanoate:NAD+ oxidoreductase | NAD + (2R)-3-hydroxy-2-methylpropanoate <=> H+ + NADH + (2S)-2-methyl-3-oxopropanoate | cytosol | 1.1.1.35 | UAWH01000014_1_138 | -

Genes: UAWH01000005_1_239, UAWH01000014_1_135, UAWH01000014_1_138, UAWH01000014_1_134